Bacteroides thetaiotaomicron 7330 (maitevs/proyecto_redes): Tyrosine, Tryptophan, and Phenylalanine Metabolism
Organism: Bacteroides thetaiotaomicron
21 reactions and 23 genes.
The model file names no subsystems; reactions are grouped by the subsystem or pathway that their identifiers have in BiGG, VMH, KEGG or MetaCyc, so a group may be only a fragment of its pathway.

1. Amidase (AMID2), EC 3.5.1.11, 3.5.1.4
   Water + 2-Phenylacetamide => Ammonium + Phenylacetate  (cytosol)
   Genes: Bacteroides_thetaiotaomicron_7330__.RAST.CDS.2584

2. 3-deoxy-D-arabino-heptulosonate 7-phosphate synthetase (DDPA), EC 2.5.1.54
   D-Erythrose 4-phosphate + Water + Phosphoenolpyruvate => 2-Dehydro-3-deoxy-D-arabino-heptonate 7-phosphate + Hydrogenphosphate  (cytosol)
   Genes: unknown genes and Bacteroides_thetaiotaomicron_7330__.RAST.CDS.533

3. 3-dehydroquinate synthase (DHQS), EC 4.2.3.4
   2-Dehydro-3-deoxy-D-arabino-heptonate 7-phosphate => 3-Dehydroquinate + Hydrogenphosphate  (cytosol)
   Genes: Bacteroides_thetaiotaomicron_7330__.RAST.CDS.4412

4. 3-dehydroquinate dehydratase, irreversible (DHQTi), EC 4.2.1.10
   3-Dehydroquinate => 3-Dehydroshikimate + Water  (cytosol)
   Genes: Bacteroides_thetaiotaomicron_7330__.RAST.CDS.240

5. Shikimate dehydrogenase (SHK3Dr), EC 1.1.1.25, 1.1.1.282
   3-Dehydroshikimate + Proton + Nicotinamide adenine dinucleotide phosphate - reduced <=> Nicotinamide adenine dinucleotide phosphate + Shikimate  (cytosol)
   Genes: Bacteroides_thetaiotaomicron_7330__.RAST.CDS.4008

6. Shikimate kinase (SHKK), EC 2.7.1.71
   ATP-energy + Shikimate => ADP + Proton + Shikimate 5-phosphate  (cytosol)
   Genes: Bacteroides_thetaiotaomicron_7330__.RAST.CDS.5054

7. 3-phosphoshikimate 1-carboxyvinyltransferase (PSCVT), EC 2.5.1.19
   Phosphoenolpyruvate + Shikimate 5-phosphate <=> 5-O-(1-Carboxyvinyl)-3-phosphoshikimate + Hydrogenphosphate  (cytosol)
   Genes: Bacteroides_thetaiotaomicron_7330__.RAST.CDS.868

8. Chorismate synthase (CHORS), EC 4.2.3.5
   5-O-(1-Carboxyvinyl)-3-phosphoshikimate => Chorismate + Hydrogenphosphate  (cytosol)
   Genes: Bacteroides_thetaiotaomicron_7330__.RAST.CDS.979

9. Anthranilate synthase (ANS), EC 4.1.3.27
   Chorismate + L-glutamine => Anthranilate + L-glutamate + Proton + Pyruvate  (cytosol)
   Genes: Bacteroides_thetaiotaomicron_7330__.RAST.CDS.2102 and Bacteroides_thetaiotaomicron_7330__.RAST.CDS.2101

10. Anthranilate phosphoribosyltransferase (ANPRT), EC 2.4.2.18
   Anthranilate + 5-Phospho-alpha-D-ribose 1-diphosphate => Diphosphate + N-(5-Phospho-D-ribosyl)anthranilate  (cytosol)
   Genes: Bacteroides_thetaiotaomicron_7330__.RAST.CDS.2100

11. Phenylalanine Transaminase (PHETA1), EC 2.6.1.1, 2.6.1.5, 2.6.1.57
   2-Oxoglutarate + L-phenylalanine <=> L-glutamate + Keto-phenylpyruvate  (cytosol)
   Genes: Bacteroides_thetaiotaomicron_7330__.RAST.CDS.534 or (Bacteroides_thetaiotaomicron_7330__.RAST.CDS.3255 and unknown gene)

12. Tyrosine Transaminase (TYRTA), EC 2.6.1.1, 2.6.1.5, 2.6.1.57
   2-Oxoglutarate + L-tyrosine <=> 3-(4-hydroxyphenyl)pyruvate + L-glutamate  (cytosol)
   Genes: (Bacteroides_thetaiotaomicron_7330__.RAST.CDS.2773 or Bacteroides_thetaiotaomicron_7330__.RAST.CDS.5071 or Bacteroides_thetaiotaomicron_7330__.RAST.CDS.678 or Bacteroides_thetaiotaomicron_7330__.RAST.CDS.534 or Bacteroides_thetaiotaomicron_7330__.RAST.CDS.2330 or Bacteroides_thetaiotaomicron_7330__.RAST.CDS.1800) or Bacteroides_thetaiotaomicron_7330__.RAST.CDS.534 or (Bacteroides_thetaiotaomicron_7330__.RAST.CDS.3255 and unknown gene)

13. Indolepyruvate ferredoxin oxidoreductase (hydroxyphenylpyvurate) (IOR3)
   3-(4-hydroxyphenyl)pyruvate + Coenzyme A + Oxidized-Ferredoxin + Proton <=> Carbon dioxide + Reduced-Ferredoxin + 4-Hydroxyphenylacetyl-CoA  (cytosol)

14. Indolepyruvate ferredoxin oxidoreductase (phenylpyvurate) (IOR2)
   Coenzyme A + Oxidized-Ferredoxin + Proton + Keto-phenylpyruvate <=> Carbon dioxide + Reduced-Ferredoxin + Phenylacetyl-CoA(4-)  (cytosol)

15. Chorismate mutase (CHORM), EC 5.4.99.5
   Chorismate => Prephenate  (cytosol)

16. Prephenate dehydratase (PPNDH), EC 4.2.1.51, 4.2.1.91
   Proton + Prephenate => Carbon dioxide + Water + Keto-phenylpyruvate  (cytosol)
   Genes: Bacteroides_thetaiotaomicron_7330__.RAST.CDS.535

17. Prephenate dehydrogenase (PPND), EC 1.3.1.12
   Nicotinamide adenine dinucleotide + Prephenate => 3-(4-hydroxyphenyl)pyruvate + Carbon dioxide + Nicotinamide adenine dinucleotide - reduced  (cytosol)
   Genes: Bacteroides_thetaiotaomicron_7330__.RAST.CDS.532

18. PrephenateNADP+ oxidoreductase(decarboxylating) (PPND2), EC 1.3.1.13
   Nicotinamide adenine dinucleotide phosphate + Prephenate => 3-(4-hydroxyphenyl)pyruvate + Carbon dioxide + Nicotinamide adenine dinucleotide phosphate - reduced  (cytosol)
   Genes: Bacteroides_thetaiotaomicron_7330__.RAST.CDS.532

19. Indole-3-glycerol-phosphate synthase (IGPS), EC 4.1.1.48
   1-(2-Carboxyphenylamino)-1-deoxy-D-ribulose 5-phosphate + Proton => C-(3-Indolyl)-glycerol 3-phosphate + Carbon dioxide + Water  (cytosol)
   Genes: Bacteroides_thetaiotaomicron_7330__.RAST.CDS.2099

20. Tryptophan synthase (indoleglycerol phosphate) (TRPS1), EC 4.2.1.20
   C-(3-Indolyl)-glycerol 3-phosphate + L-serine => Glyceraldehyde 3-phosphate + Water + L-tryptophan  (cytosol)
   Genes: Bacteroides_thetaiotaomicron_7330__.RAST.CDS.2103 and Bacteroides_thetaiotaomicron_7330__.RAST.CDS.2097

21. Tryptophan synthase (indole) (TRPS2), EC 4.2.1.122, 4.2.1.20
   Indole + L-serine => Water + L-tryptophan  (cytosol)
   Genes: Bacteroides_thetaiotaomicron_7330__.RAST.CDS.2097 and Bacteroides_thetaiotaomicron_7330__.RAST.CDS.2103